940296.3 (emmamglass/PATHGENN): Glycerophospholipid metabolism
Organism: Neisseria gonorrhoeae TCDC-NG08107
19 reactions and 14 genes.
The model file names no subsystems; reactions are grouped by the subsystem or pathway that their identifiers have in BiGG, VMH, KEGG or MetaCyc, so a group may be only a fragment of its pathway.
The model names genes by KEGG entries, such as lbj:LBJ_1632. These are probably homologs, not this organism's own genes.

- ps_BS + H+ <-> Phosphatidylethanolamine + CO2 in the cytosol. Phsophatidyl-L-serine carboxy-lyase (EC 4.1.1.65), encoded by lbj:LBJ_1632 or lbl:LBL_1850 or ngk:NGK_0310 or lmay:DPV73_12325.
- H2O + Phosphatidylethanolamine <-> L-2-Lysophosphatidylethanolamine + Carboxylic acid + H+ in the cytosol. Phosphatidylethanolamine 2-acylhydrolase (EC 3.1.1.4), encoded by ngk:NGK_1764.
- L-1-Lysophosphatidylethanolamine + H2O <-> Carboxylic acid + Glycerophosphoethanolamine + H+ in the cytosol. L-2-Lysophosphatidylethanolamine aldehydohydrolase (EC 3.1.1.5), encoded by aym:YM304_37040.
- L-2-Lysophosphatidylethanolamine + H2O <-> Carboxylic acid + H+ + Glycerophosphoethanolamine in the cytosol. 1-Acyl-sn-glycero-3-phosphoethanolamine aldehydohydrolase (EC 3.1.1.5), encoded by aym:YM304_37040.
- 2-Lysolecithin + H2O <-> Carboxylic acid + H+ + Glycerophosphocholine in the cytosol. 2-Lysophosphatidylcholine Acylhydrolase (EC 3.1.1.5), encoded by aym:YM304_37040.
- H2O + ps_BS <-> 2-Acyl-sn-glycero-3-phosphoserine + Carboxylic acid + H+ in the cytosol. Phosphatidylserine 1-acylhydrolase (EC 3.1.1.32), encoded by ngk:NGK_1764.
- H2O + Phosphatidylethanolamine <-> Carboxylic acid + H+ + L-1-Lysophosphatidylethanolamine in the cytosol. Phosphatidylethanolamine 1-acylhydrolase (EC 3.1.1.32), encoded by ngk:NGK_1764.
- L-1-Lysophosphatidylethanolamine + Acyl-[acyl-carrier protein] <-> Phosphatidylethanolamine + ACP in the cytosol. 2-Acyl-sn-glycero-3-phosphoethanolamine O-acyltransferase (EC 2.3.1.40), encoded by nst:Nstercoris_01073.
- 3-Lysolecithin + H2O <-> Glycerophosphocholine + Fatty acid + H+ in the cytosol. 2-Acyl-sn-glycero-3-phosphocholine acylhydrolase (EC 3.1.1.5), encoded by aym:YM304_37040.
- H2O + Lecithin <-> H+ + 2-Lysolecithin + Fatty acid in the cytosol. Phosphatidylcholine 2-acylhydrolase (EC 3.1.1.4), encoded by ngk:NGK_1764.
- H2O + Lecithin <-> H+ + 3-Lysolecithin + Fatty acid in the cytosol. Phosphatidylcholine 1-acylhydrolase (EC 3.1.1.32), encoded by ngk:NGK_1764.
- Aminoethanol -> NH3 + Acetaldehyde in the cytosol. Ethanolamine Ammonia-Lyase (Acetaldehyde-Forming) (EC 4.3.1.7), encoded by tjr:TherJR_0036.
- NAD + Glycerol-3-phosphate <-> NADH + H+ + Glycerone-phosphate in the cytosol. 1.1.1.8-RXN (EC 1.1.1.94), encoded by ngo:NGO2021.
- NADP + Glycerol-3-phosphate <-> NADPH + H+ + Glycerone-phosphate in the cytosol. Glycerol-3-Phosphate Dehydrogenase (Nad(P)+)-(Nadp) (EC 1.1.1.94), encoded by ngo:NGO2021.
- CTP + 1,2-diacyl-sn-glycerol 3-phosphate <-> PPi + CDP-diacylglycerol in the cytosol. CTP:phosphatidate cytidyltransferase (EC 2.7.7.41), encoded by ngo:NGO1798.
- CDP-diacylglycerol + Phosphatidylglycerol <-> Cardiolipin + CMP + H+ in the cytosol. Cdp-Diacylglycerol:Phosphatidylglycerol 3-Phosphatidyltransferase (EC 2.7.8.-), encoded by ngk:NGK_0260.
- 2 Phosphatidylglycerol <-> Glycerol + Cardiolipin in the cytosol. cardiolipin synthase (EC 2.7.8.-), encoded by xph:XppCFBP6546_13635 or poa:CW731_04880.
- Phosphatidylglycerophosphate + H2O <-> Phosphate + Phosphatidylglycerol in the cytosol. Phosphatidylglycerophosphate phosphohydrolase (EC 3.1.3.27), encoded by ngk:NGK_1872.
- A + (2S)-2,3-bis{[(3R,7R,11R)-3,7,11,15-tetramethylhexadecyl]oxy}propyl phosphate <-> 2,3-Bis-O-(geranylgeranyl)glycerol 1-phosphate + AH2 in the cytosol. 2,3-bis-(O-phytanyl)-sn-glycerol 1-phosphate:acceptor oxidoreductase (EC 1.3.99.34), no gene assigned.

Genes: lbj:LBJ_1632, lbl:LBL_1850, ngk:NGK_0310, lmay:DPV73_12325, aym:YM304_37040, tjr:TherJR_0036, xph:XppCFBP6546_13635, poa:CW731_04880, ngk:NGK_1764, nst:Nstercoris_01073, ngk:NGK_0260, ngo:NGO2021, ngo:NGO1798, ngk:NGK_1872